A KEGG organism pathway
Organism: Sphingobium sp. MI1205 (Prokaryotes > Bacteria > Alphaproteobacteria > Sphingobium)
Genes are placed on KEGG's reference pathway by orthology. The organism may not use every step.

Reaction sequence 1:
1. L-Glutamate => N-Acetyl-L-glutamate. Acetyl-CoA + L-Glutamate <=> CoA + N-Acetyl-L-glutamate (R00259, EC 2.3.1.1). Catalysed by glutamate N-acetyltransferase / amino-acid N-acetyltransferase: argJ (K663_07615).
2. N-Acetyl-L-glutamate => N-Acetyl-L-glutamate 5-phosphate. ATP + N-Acetyl-L-glutamate <=> ADP + N-Acetyl-L-glutamate 5-phosphate (R02649, EC 2.7.2.8). Catalysed by acetylglutamate kinase: K663_13715.
3. N-Acetyl-L-glutamate 5-phosphate => N-Acetyl-L-glutamate 5-semialdehyde. N-Acetyl-L-glutamate 5-semialdehyde + Orthophosphate + NADP+ <=> N-Acetyl-L-glutamate 5-phosphate + NADPH + H+ (R03443, EC 1.2.1.38). Catalysed by N-acetyl-gamma-glutamyl-phosphate reductase: K663_11175.
4. N-Acetyl-L-glutamate 5-semialdehyde => N-Acetylornithine. N-Acetylornithine + 2-Oxoglutarate <=> N-Acetyl-L-glutamate 5-semialdehyde + L-Glutamate (R02283, EC 2.6.1.11). Catalysed by acetylornithine/N-succinyldiaminopimelate aminotransferase: argD (K663_13035).
5. N-Acetylornithine <=> L-Ornithine. N-Acetylornithine + L-Glutamate <=> L-Ornithine + N-Acetyl-L-glutamate (R02282, EC 2.3.1.35). Catalysed by glutamate N-acetyltransferase / amino-acid N-acetyltransferase: argJ.

Reaction sequence 2:
1. Carbamoyl phosphate + L-Ornithine => L-Citrulline. Carbamoyl phosphate + L-Ornithine <=> Orthophosphate + L-Citrulline (R01398, EC 2.1.3.3). Catalysed by ornithine carbamoyltransferase: K663_13030.
2. L-Citrulline + L-Aspartate => N-(L-Arginino)succinate. ATP + L-Citrulline + L-Aspartate <=> AMP + Diphosphate + N-(L-Arginino)succinate (R01954, EC 6.3.4.5). Catalysed by argininosuccinate synthase: K663_04015.
3. N-(L-Arginino)succinate => L-Arginine + Fumarate. N-(L-Arginino)succinate <=> Fumarate + L-Arginine (R01086, EC 4.3.2.1). Catalysed by argininosuccinate lyase: K663_13615.

Further reactions:
  Ammonia => L-Glutamine. ATP + L-Glutamate + Ammonia <=> ADP + Orthophosphate + L-Glutamine (R00253, EC 6.3.1.2). Catalysed by glutamine synthetase: K663_09325.
  L-Arginine => L-Ornithine + Urea. L-Arginine + H2O <=> L-Ornithine + Urea (R00551, EC 3.5.3.1). Catalysed by arginase: K663_21683.
  L-Glutamate <=> Ammonia. L-Glutamate + NAD+ + H2O <=> 2-Oxoglutarate + Ammonia + NADH + H+ (R00243, EC 1.4.1.2). Catalysed by glutamate dehydrogenase: K663_03875.
  L-Glutamate <=> Ammonia. L-Glutamate + NADP+ + H2O <=> 2-Oxoglutarate + Ammonia + NADPH + H+ (R00248, EC 1.4.1.4). Catalysed by glutamate dehydrogenase (NADP+): K663_03555.
  L-Glutamine => Ammonia. L-Glutamine + H2O <=> L-Glutamate + Ammonia (R00256, EC 3.5.1.2). Catalysed by phosphoribosylformylglycinamidine synthase subunit PurQ / glutaminase: K663_10345.
  Urea <=> Urea-1-carboxylate. ATP + Urea + HCO3- <=> ADP + Orthophosphate + Urea-1-carboxylate (R00774, EC 6.3.4.6). Catalysed by urea/guanidine carboxylase: K663_03320.
  Urea-1-carboxylate => CO2. Urea-1-carboxylate + H2O <=> 2 CO2 + 2 Ammonia (R00005, EC 3.5.1.54). Catalysed by allophanate hydrolase: K663_03325.
  2-Oxoglutarate => L-Glutamate. L-Aspartate + 2-Oxoglutarate <=> Oxaloacetate + L-Glutamate (R00355, EC 2.6.1.1). Catalysed by aspartate aminotransferase: K663_14375.

Name of this pathway: Arginine biosynthesis - Sphingobium sp. MI1205
KEGG pathway spmi00220
Class: Metabolism > Amino acid metabolism

Modules complete in this genome:
  Ornithine biosynthesis, glutamate => ornithine (M00028)
  Arginine biosynthesis, ornithine => arginine (M00844)
